A KEGG organism pathway
Organism: Corynebacterium pseudotuberculosis Cp162 (Prokaryotes > Bacteria > Actinomycetota > Corynebacterium)
Genes are placed on KEGG's reference pathway by orthology. The organism may not use every step.

Reaction sequence 1
1. 5-Phospho-alpha-D-ribose 1-diphosphate + L-Glutamine => 5-Phosphoribosylamine. 5-Phosphoribosylamine + Diphosphate + L-Glutamate <=> L-Glutamine + 5-Phospho-alpha-D-ribose 1-diphosphate + H2O (R01072, EC 2.4.2.14). Catalysed by amidophosphoribosyltransferase: CP162_08925.
2. 5-Phosphoribosylamine => 5'-Phosphoribosylglycinamide. ATP + 5-Phosphoribosylamine + Glycine <=> ADP + Orthophosphate + 5'-Phosphoribosylglycinamide (R04144, EC 6.3.4.13). Catalysed by phosphoribosylamine---glycine ligase: purD (CP162_09000).
3. 5'-Phosphoribosylglycinamide => 5'-Phosphoribosyl-N-formylglycinamide. 10-Formyltetrahydrofolate + 5'-Phosphoribosylglycinamide <=> Tetrahydrofolate + 5'-Phosphoribosyl-N-formylglycinamide (R04325, EC 2.1.2.2). Catalysed by phosphoribosylglycinamide formyltransferase 1: CP162_03300. Alternatively: Formate + ATP + 5'-Phosphoribosylglycinamide <=> ADP + Orthophosphate + 5'-Phosphoribosyl-N-formylglycinamide (R06974, EC 6.3.1.21). Catalysed by phosphoribosylglycinamide formyltransferase 2: CP162_09510.
4. 5'-Phosphoribosyl-N-formylglycinamide => 2-(Formamido)-N1-(5'-phosphoribosyl)acetamidine. ATP + 5'-Phosphoribosyl-N-formylglycinamide + L-Glutamine + H2O <=> ADP + Orthophosphate + 2-(Formamido)-N1-(5'-phosphoribosyl)acetamidine + L-Glutamate (R04463, EC 6.3.5.3). Catalysed by phosphoribosylformylglycinamidine synthase subunit PurS: purS (CP162_08960); phosphoribosylformylglycinamidine synthase subunit PurQ / glutaminase: purQ (CP162_08955); phosphoribosylformylglycinamidine synthase subunit PurL: purL (CP162_08950).
5. 2-(Formamido)-N1-(5'-phosphoribosyl)acetamidine => Aminoimidazole ribotide. ATP + 2-(Formamido)-N1-(5'-phosphoribosyl)acetamidine <=> ADP + Orthophosphate + Aminoimidazole ribotide (R04208, EC 6.3.3.1). Catalysed by phosphoribosylformylglycinamidine cyclo-ligase: CP162_08920.
6. Aminoimidazole ribotide => 5-Carboxyamino-1-(5-phospho-D-ribosyl)imidazole. ATP + Aminoimidazole ribotide + HCO3- <=> ADP + Orthophosphate + 5-Carboxyamino-1-(5-phospho-D-ribosyl)imidazole (R07404, EC 6.3.4.18). Catalysed by 5-(carboxyamino)imidazole ribonucleotide synthase: CP162_02670.
7. 5-Carboxyamino-1-(5-phospho-D-ribosyl)imidazole <=> 1-(5-Phospho-D-ribosyl)-5-amino-4-imidazolecarboxylate (R07405, EC 5.4.99.18). Catalysed by 5-(carboxyamino)imidazole ribonucleotide mutase: purE (CP162_02675).
8. 1-(5-Phospho-D-ribosyl)-5-amino-4-imidazolecarboxylate <=> 1-(5'-Phosphoribosyl)-5-amino-4-(N-succinocarboxamide)-imidazole. ATP + 1-(5-Phospho-D-ribosyl)-5-amino-4-imidazolecarboxylate + L-Aspartate <=> ADP + Orthophosphate + 1-(5'-Phosphoribosyl)-5-amino-4-(N-succinocarboxamide)-imidazole (R04591, EC 6.3.2.6). Catalysed by phosphoribosylaminoimidazole-succinocarboxamide synthase: CP162_08980.
9. 1-(5'-Phosphoribosyl)-5-amino-4-(N-succinocarboxamide)-imidazole <=> 1-(5'-Phosphoribosyl)-5-amino-4-imidazolecarboxamide. 1-(5'-Phosphoribosyl)-5-amino-4-(N-succinocarboxamide)-imidazole <=> Fumarate + 1-(5'-Phosphoribosyl)-5-amino-4-imidazolecarboxamide (R04559, EC 4.3.2.2). Catalysed by adenylosuccinate lyase: CP162_08985.
10. 1-(5'-Phosphoribosyl)-5-amino-4-imidazolecarboxamide => 1-(5'-Phosphoribosyl)-5-formamido-4-imidazolecarboxamide. 10-Formyltetrahydrofolate + 1-(5'-Phosphoribosyl)-5-amino-4-imidazolecarboxamide <=> Tetrahydrofolate + 1-(5'-Phosphoribosyl)-5-formamido-4-imidazolecarboxamide (R04560, EC 2.1.2.3). Catalysed by phosphoribosylaminoimidazolecarboxamide formyltransferase / IMP cyclohydrolase: purH (CP162_03305).
11. 1-(5'-Phosphoribosyl)-5-formamido-4-imidazolecarboxamide <=> IMP. IMP + H2O <=> 1-(5'-Phosphoribosyl)-5-formamido-4-imidazolecarboxamide (R01127, EC 3.5.4.10). Catalysed by phosphoribosylaminoimidazolecarboxamide formyltransferase / IMP cyclohydrolase: purH.

Reaction sequence 2
1. IMP => Xanthosine 5'-phosphate. IMP + NAD+ + H2O <=> Xanthosine 5'-phosphate + NADH + H+ (R01130, EC 1.1.1.205). Catalysed by IMP dehydrogenase: guaB (CP162_02335), CP162_02340.
2. Xanthosine 5'-phosphate => GMP. ATP + Xanthosine 5'-phosphate + Ammonia <=> AMP + Diphosphate + GMP (R01230, EC 6.3.5.2). Catalysed by GMP synthase (glutamine-hydrolysing): CP162_05685, guaA (CP162_02350). Alternatively: ATP + Xanthosine 5'-phosphate + L-Glutamine + H2O <=> AMP + Diphosphate + GMP + L-Glutamate (R01231, EC 6.3.5.2). Catalysed by GMP synthase (glutamine-hydrolysing): CP162_05685, guaA.
3. GMP <=> GDP. ATP + GMP <=> ADP + GDP (R00332, EC 2.7.4.8). Catalysed by guanylate kinase: CP162_05455.
4. GDP <=> GTP. ATP + GDP <=> ADP + GTP (R00330, EC 2.7.4.6). Catalysed by nucleoside-diphosphate kinase: CP162_08105.

Reaction sequence 3
1. IMP => N6-(1,2-Dicarboxyethyl)-AMP. GTP + IMP + L-Aspartate <=> GDP + Orthophosphate + N6-(1,2-Dicarboxyethyl)-AMP (R01135, EC 6.3.4.4). Catalysed by adenylosuccinate synthase: CP162_09570.
2. N6-(1,2-Dicarboxyethyl)-AMP => AMP. N6-(1,2-Dicarboxyethyl)-AMP <=> Fumarate + AMP (R01083, EC 4.3.2.2). Catalysed by adenylosuccinate lyase: CP162_08985.
3. AMP <=> ADP. ATP + AMP <=> 2 ADP (R00127, EC 2.7.4.3). Catalysed by adenylate kinase: CP162_02130.
4. ADP <=> ATP. ATP + NDP <=> ADP + Nucleoside triphosphate (R00331, EC 2.7.4.6). Catalysed by nucleoside-diphosphate kinase: CP162_08105.

Reaction sequence 4
1. ADP => dADP. dADP + Thioredoxin disulfide + H2O <=> Thioredoxin + ADP (R02017, EC 1.17.4.1). Catalysed by ribonucleoside-diphosphate reductase alpha chain: nrdE (CP162_08630); ribonucleoside-diphosphate reductase beta chain: nrdF (CP162_08620), nrdF (CP162_08940).
2. dADP <=> dATP. ATP + dADP <=> ADP + dATP (R01137, EC 2.7.4.6). Catalysed by nucleoside-diphosphate kinase: CP162_08105.
3. New starting compound: GDP => dGDP. dGDP + Thioredoxin disulfide + H2O <=> GDP + Thioredoxin (R02019, EC 1.17.4.1). Catalysed by ribonucleoside-diphosphate reductase alpha chain: nrdE; ribonucleoside-diphosphate reductase beta chain: nrdF.
4. dGDP <=> dGTP. ATP + dGDP <=> ADP + dGTP (R01857, EC 2.7.4.6). Catalysed by nucleoside-diphosphate kinase: CP162_08105.
5. New starting compound: CDP => dCDP. dCDP + Thioredoxin disulfide + H2O <=> Thioredoxin + CDP (R02024, EC 1.17.4.1). Catalysed by ribonucleoside-diphosphate reductase alpha chain: nrdE; ribonucleoside-diphosphate reductase beta chain: nrdF.
6. dCDP => dCTP. ATP + dCDP <=> ADP + dCTP (R02326, EC 2.7.4.6). Catalysed by nucleoside-diphosphate kinase: CP162_08105.
7. New starting compound: UDP => dUDP. dUDP + Thioredoxin disulfide + H2O <=> Thioredoxin + UDP (R02018, EC 1.17.4.1). Catalysed by ribonucleoside-diphosphate reductase alpha chain: nrdE; ribonucleoside-diphosphate reductase beta chain: nrdF.
8. dUDP => dUTP. ATP + dUDP <=> ADP + dUTP (R02331, EC 2.7.4.6). Catalysed by nucleoside-diphosphate kinase: CP162_08105.

Reaction sequence 5 (genes listed for only part of it)
1. AMP => IMP. Reaction R00181. No gene is listed for this step.
2. IMP => Inosine. IMP + H2O <=> Inosine + Orthophosphate (R01126, EC 3.1.3.5). Catalysed by 5'-nucleotidase: CP162_07675.
3. From the substrate of step 1: AMP => Adenosine. AMP + H2O <=> Adenosine + Orthophosphate (R00183, EC 3.1.3.5). Catalysed by 5'-nucleotidase: CP162_07675.
4. Adenosine => Inosine. Adenosine + H2O <=> Inosine + Ammonia (R01560, EC 3.5.4.4). Catalysed by adenosine deaminase: CP162_02545; purine-nucleoside/S-methyl-5'-thioadenosine phosphorylase / adenosine deaminase: pgeF (CP162_04115).
5. Inosine <=> Hypoxanthine. Inosine + Orthophosphate <=> Hypoxanthine + alpha-D-Ribose 1-phosphate (R01863, EC 2.4.2.1). Catalysed by purine-nucleoside phosphorylase: deoD (CP162_00955); purine-nucleoside/S-methyl-5'-thioadenosine phosphorylase / adenosine deaminase: pgeF.
6. Hypoxanthine => Xanthine. Reaction R01768 or R01769. No gene is listed for this step.
7. Xanthine => Urate. Reaction R02103 or R02107. No gene is listed for this step.

Reaction sequence 6 (genes listed for only part of it)
1. GMP => Guanosine. GMP + H2O <=> Guanosine + Orthophosphate (R01227, EC 3.1.3.5). Catalysed by 5'-nucleotidase: CP162_07675.
2. Guanosine <=> Guanine. Guanosine + Orthophosphate <=> Guanine + alpha-D-Ribose 1-phosphate (R02147, EC 2.4.2.1). Catalysed by purine-nucleoside phosphorylase: deoD; purine-nucleoside/S-methyl-5'-thioadenosine phosphorylase / adenosine deaminase: pgeF.
3. Guanine => Xanthine. Reaction R01676. No gene is listed for this step.
4. Xanthine => Urate. Reaction R02103 or R02107. No gene is listed for this step.

Further reactions
  D-Ribose 5-phosphate => 5-Phospho-alpha-D-ribose 1-diphosphate. ATP + D-Ribose 5-phosphate <=> AMP + 5-Phospho-alpha-D-ribose 1-diphosphate (R01049, EC 2.7.6.1). Catalysed by ribose-phosphate pyrophosphokinase: CP162_03595.
  1-(5'-Phosphoribosyl)-5-amino-4-imidazolecarboxamide <=> 5-Amino-4-imidazolecarboxyamide. 1-(5'-Phosphoribosyl)-5-amino-4-imidazolecarboxamide + Diphosphate <=> 5-Amino-4-imidazolecarboxyamide + 5-Phospho-alpha-D-ribose 1-diphosphate (R04378, EC 2.4.2.7). Catalysed by adenine phosphoribosyltransferase: CP162_05240.
  AMP => Adenine. AMP + H2O <=> Adenine + D-Ribose 5-phosphate (R00182, EC 3.2.2.4). Catalysed by AMP nucleosidase: amn (CP162_00390).
  Hypoxanthine => IMP. IMP + Diphosphate <=> Hypoxanthine + 5-Phospho-alpha-D-ribose 1-diphosphate (R01132, EC 2.4.2.8). Catalysed by hypoxanthine phosphoribosyltransferase: hpt (CP162_09290).
  Adenine <=> Deoxyadenosine. Deoxyadenosine + Orthophosphate <=> Adenine + 2-Deoxy-D-ribose 1-phosphate (R02557, EC 2.4.2.1). Catalysed by purine-nucleoside phosphorylase: deoD.
  dAMP <=> dADP. ATP + dAMP <=> ADP + dADP (R01547, EC 2.7.4.3). Catalysed by adenylate kinase: CP162_02130.
  dAMP <=> Deoxyadenosine. dAMP + H2O <=> Deoxyadenosine + Orthophosphate (R02088, EC 3.1.3.5). Catalysed by 5'-nucleotidase: CP162_07675.
  Deoxyadenosine => Deoxyinosine. Deoxyadenosine + H2O <=> Deoxyinosine + Ammonia (R02556, EC 3.5.4.4). Catalysed by adenosine deaminase: CP162_02545.
  Deoxyinosine <=> Hypoxanthine. Deoxyinosine + Orthophosphate <=> Hypoxanthine + 2-Deoxy-D-ribose 1-phosphate (R02748, EC 2.4.2.1). Catalysed by purine-nucleoside phosphorylase: deoD.
  AMP <=> Adenine. AMP + Diphosphate <=> Adenine + 5-Phospho-alpha-D-ribose 1-diphosphate (R00190, EC 2.4.2.7). Catalysed by adenine phosphoribosyltransferase: CP162_05240.
  Inosine => Hypoxanthine. Inosine + H2O <=> Hypoxanthine + D-Ribose (R01770, EC 3.2.2.2). Catalysed by inosine/uridine nucleosidase: CP162_09190.
  Adenosine <=> Adenine. Adenosine + Orthophosphate <=> Adenine + alpha-D-Ribose 1-phosphate (R01561, EC 2.4.2.1). Catalysed by purine-nucleoside phosphorylase: deoD; purine-nucleoside/S-methyl-5'-thioadenosine phosphorylase / adenosine deaminase: pgeF.
  Xanthine => Xanthosine 5'-phosphate. Xanthosine 5'-phosphate + Diphosphate <=> Xanthine + 5-Phospho-alpha-D-ribose 1-diphosphate (R02142, EC 2.4.2.8). Catalysed by hypoxanthine phosphoribosyltransferase: hpt.
  Xanthosine 5'-phosphate => Xanthosine. Xanthosine 5'-phosphate + H2O <=> Xanthosine + Orthophosphate (R02719, EC 3.1.3.5). Catalysed by 5'-nucleotidase: CP162_07675.
  Xanthosine <=> Xanthine. Xanthosine + Orthophosphate <=> Xanthine + alpha-D-Ribose 1-phosphate (R02297, EC 2.4.2.1). Catalysed by purine-nucleoside phosphorylase: deoD.
  Urea => HCO3- + Ammonia. Urea + 2 H2O <=> HCO3- + 2 Ammonia (R13420, EC 3.5.1.5). Catalysed by urease subunit alpha: ureC (CP162_09910); urease subunit beta: CP162_09915; urease subunit gamma: CP162_09920.
  ADP => P1,P4-Bis(5'-adenosyl)tetraphosphate. ADP + ATP <=> Orthophosphate + P1,P4-Bis(5'-adenosyl)tetraphosphate (R00126, EC 2.7.7.53). Catalysed by ATP adenylyltransferase: CP162_05155.
  ATP => 3',5'-Cyclic AMP. ATP <=> 3',5'-Cyclic AMP + Diphosphate (R00089, EC 4.6.1.1). Catalysed by adenylate cyclase: CP162_01265.
  ATP => dATP. ATP + Formate <=> dATP + CO2 + H2O (R11634, EC 1.1.98.6). Catalysed by ribonucleoside-triphosphate reductase (formate): CP162_01800.
  GMP => IMP. IMP + Ammonia + NADP+ <=> GMP + NADPH + H+ (R01134, EC 1.7.1.7). Catalysed by GMP reductase: CP162_03805.
  Guanine => GMP. GMP + Diphosphate <=> Guanine + 5-Phospho-alpha-D-ribose 1-diphosphate (R01229, EC 2.4.2.8). Catalysed by hypoxanthine phosphoribosyltransferase: hpt.
  dGTP => dGMP. dGTP + H2O <=> dGMP + Diphosphate (R01855, EC 3.6.1.-). Catalysed by XTP/dITP diphosphohydrolase: rdgB (CP162_08450).
  dGMP <=> Deoxyguanosine. dGMP + H2O <=> Deoxyguanosine + Orthophosphate (R01968, EC 3.1.3.5). Catalysed by 5'-nucleotidase: CP162_07675.
  dGMP <=> dGDP. ATP + dGMP <=> ADP + dGDP (R02090, EC 2.7.4.8). Catalysed by guanylate kinase: CP162_05455.
  N6-Succino-2-amino-2'-deoxyadenylate => dZMP. N6-Succino-2-amino-2'-deoxyadenylate <=> dZMP + Fumarate (R12851, EC 4.3.2.2). Catalysed by adenylosuccinate lyase: CP162_08985.
  dZMP => dZDP. dZMP + ATP <=> dZDP + ADP (R12852, EC 2.7.4.8). Catalysed by guanylate kinase: CP162_05455.
  dZDP => dZTP. dZDP + ATP <=> dZTP + ADP (R12853, EC 2.7.4.6). Catalysed by nucleoside-diphosphate kinase: CP162_08105.
  Deoxyguanosine <=> Guanine. Deoxyguanosine + Orthophosphate <=> Guanine + 2-Deoxy-D-ribose 1-phosphate (R01969, EC 2.4.2.1). Catalysed by purine-nucleoside phosphorylase: deoD.
  dGTP => Deoxyguanosine. dGTP + H2O <=> Deoxyguanosine + Triphosphate (R01856, EC 3.1.5.1). Catalysed by dGTPase: CP162_07735.
  GTP => Guanosine 3'-diphosphate 5'-triphosphate. ATP + GTP <=> AMP + Guanosine 3'-diphosphate 5'-triphosphate (R00429, EC 2.7.6.5). Catalysed by GTP diphosphokinase / guanosine-3',5'-bis(diphosphate) 3'-diphosphatase: CP162_05245.
  Guanosine 3'-diphosphate 5'-triphosphate <=> Guanosine 3',5'-bis(diphosphate). Guanosine 3'-diphosphate 5'-triphosphate + H2O <=> Guanosine 3',5'-bis(diphosphate) + Orthophosphate (R03409, EC 3.6.1.11, 3.6.1.40). Catalysed by exopolyphosphatase / guanosine-5'-triphosphate,3'-diphosphate pyrophosphatase: CP162_03655, CP162_01440.
  Guanosine 3',5'-bis(diphosphate) <=> GDP. Guanosine 3',5'-bis(diphosphate) + H2O <=> GDP + Diphosphate (R00336, EC 3.1.7.2). Catalysed by GTP diphosphokinase / guanosine-3',5'-bis(diphosphate) 3'-diphosphatase: CP162_05245.
  GTP => 3',5'-Cyclic GMP. GTP <=> 3',5'-Cyclic GMP + Diphosphate (R00434, EC 4.6.1.1). Catalysed by adenylate cyclase: CP162_01265.
  GTP => dGTP. GTP + Formate <=> dGTP + CO2 + H2O (R11633, EC 1.1.98.6). Catalysed by ribonucleoside-triphosphate reductase (formate): CP162_01800.
  IDP <=> ITP. ATP + IDP <=> ADP + ITP (R00722, EC 2.7.4.6). Catalysed by nucleoside-diphosphate kinase: CP162_08105.
  ITP => IMP. ITP + H2O <=> IMP + Diphosphate (R00720, EC 3.6.1.66). Catalysed by XTP/dITP diphosphohydrolase: rdgB.
  alpha-D-Ribose 1-phosphate <=> D-Ribose 5-phosphate (R01057, EC 5.4.2.2). Catalysed by phosphoglucomutase: CP162_08715.
  XTP => Xanthosine 5'-phosphate. XTP + H2O <=> Xanthosine 5'-phosphate + Diphosphate (R02720, EC 3.6.1.66). Catalysed by XTP/dITP diphosphohydrolase: rdgB.
  dIDP <=> dITP. ATP + dIDP <=> ADP + dITP (R03530, EC 2.7.4.6). Catalysed by nucleoside-diphosphate kinase: CP162_08105.
  dITP => 2'-Deoxyinosine 5'-phosphate. dITP + H2O <=> 2'-Deoxyinosine 5'-phosphate + Diphosphate (R03531, EC 3.6.1.66). Catalysed by XTP/dITP diphosphohydrolase: rdgB.
  Adenylyl sulfate => P1,P4-Bis(5'-adenosyl)tetraphosphate. Adenylyl sulfate + ATP <=> Sulfate + P1,P4-Bis(5'-adenosyl)tetraphosphate (R01618, EC 2.7.7.53). Catalysed by ATP adenylyltransferase: CP162_05155.

This pathway is Purine metabolism - Corynebacterium pseudotuberculosis Cp162.
KEGG pathway cou00230
Class: Metabolism > Nucleotide metabolism

Modules complete in this genome
  De novo purine biosynthesis, PRPP + glutamine => IMP (M00048)
  Adenine ribonucleotide biosynthesis, IMP => ADP,ATP (M00049)
  Guanine ribonucleotide biosynthesis, IMP => GDP,GTP (M00050)
  Deoxyribonucleotide biosynthesis, ADP/GDP/CDP/UDP => dATP/dGTP/dCTP/dUTP (M00053)
  PRPP biosynthesis, ribose-5P => PRPP (M00005)
